Pyruvate metabolism in an organism or community that the file does not name
Subsystem of Dsal_core_0626_SEED_model (TANG-Wentao/SRP_MetabolicModel), a genome-scale metabolic model of an organism or community that the file does not name. It holds 3 reactions and 4 genes.
The model file names no subsystems; reactions are grouped by the subsystem or pathway that their identifiers have in BiGG, VMH, KEGG or MetaCyc, so a group may be only a fragment of its pathway.

reaction | equation | compartment | EC | gene rule | PMID
rxn00161_c0: (S)-Malate:NADP+ oxidoreductase(oxaloacetate-decarboxylating) | NADP + L-Malate => Pyruvate + NADPH + CO2 | cytosol_0 | 1.1.1.40 | DESAL_RS03645 | -
rxn00147_c0: ATP:pyruvate,water phosphotransferase | Pyruvate + ATP + H2O => Phosphate + AMP + 3 H+ + Phosphoenolpyruvate | cytosol_0 | 2.7.9.2 | DESAL_RS10220 or DESAL_RS11060 | -
rxn00157_c0: Acetyl-CoA:formate C-acetyltransferase | CoA + Pyruvate => Formate + Acetyl-CoA | cytosol_0 | 2.3.1.54 | DESAL_RS17995 | -

Genes: DESAL_RS10220, DESAL_RS11060, DESAL_RS17995, DESAL_RS03645